Pathway: Arginine biosynthesis - Xanthomonas campestris pv. campestris B100
KEGG pathway xca00220
Organism: Xanthomonas campestris pv. campestris B100 (Prokaryotes > Bacteria > other Gammaproteobacteria > Xanthomonas)
Projected from a reference pathway through KEGG orthologs, so not all of it need apply to this organism.
Class: Metabolism > Amino acid metabolism

Arginine biosynthesis, glutamate => acetylcitrulline => arginine (module M00845, complete in this genome):
(1) L-Glutamate => N-Acetyl-L-glutamate. Acetyl-CoA + L-Glutamate <=> CoA + N-Acetyl-L-glutamate (R00259, EC 2.3.1.1). Catalysed by bifunctional N-acetylglutamate synthase/kinase: xcc-b100_1934.
(2) N-Acetyl-L-glutamate => N-Acetyl-L-glutamate 5-phosphate. ATP + N-Acetyl-L-glutamate <=> ADP + N-Acetyl-L-glutamate 5-phosphate (R02649, EC 2.7.2.8). Catalysed by bifunctional N-acetylglutamate synthase/kinase: xcc-b100_1934.
(3) N-Acetyl-L-glutamate 5-phosphate => N-Acetyl-L-glutamate 5-semialdehyde. N-Acetyl-L-glutamate 5-semialdehyde + Orthophosphate + NADP+ <=> N-Acetyl-L-glutamate 5-phosphate + NADPH + H+ (R03443, EC 1.2.1.38). Catalysed by N-acetyl-gamma-glutamyl-phosphate reductase: xcc-b100_1936.
(4) N-Acetyl-L-glutamate 5-semialdehyde => N-Acetylornithine. N-Acetylornithine + 2-Oxoglutarate <=> N-Acetyl-L-glutamate 5-semialdehyde + L-Glutamate (R02283, EC 2.6.1.11). Catalysed by acetylornithine/N-succinyldiaminopimelate aminotransferase: argM (xcc-b100_0902).
(5) N-Acetylornithine + Carbamoyl phosphate => N-Acetyl-L-citrulline. Carbamoyl phosphate + N-Acetylornithine <=> Orthophosphate + N-Acetyl-L-citrulline (R07245, EC 2.1.3.9). Catalysed by N-acetylornithine carbamoyltransferase: xcc-b100_1930.
(6) N-Acetyl-L-citrulline => L-Citrulline. N-Acetyl-L-citrulline + H2O <=> Acetate + L-Citrulline (R09107, EC 3.5.1.16). Catalysed by acetylornithine deacetylase: xcc-b100_1933.
(7) L-Citrulline + L-Aspartate => N-(L-Arginino)succinate. ATP + L-Citrulline + L-Aspartate <=> AMP + Diphosphate + N-(L-Arginino)succinate (R01954, EC 6.3.4.5). Catalysed by argininosuccinate synthase: xcc-b100_1932.
(8) N-(L-Arginino)succinate => L-Arginine + Fumarate. N-(L-Arginino)succinate <=> Fumarate + L-Arginine (R01086, EC 4.3.2.1). Catalysed by argininosuccinate lyase: xcc-b100_1937.

Ornithine-ammonia cycle (module M00978, partly present):
(1) Ammonia => L-Glutamine. ATP + L-Glutamate + Ammonia <=> ADP + Orthophosphate + L-Glutamine (R00253, EC 6.3.1.2). Catalysed by glutamine synthetase: glnA2 (xcc-b100_1824), glnA3 (xcc-b100_1826), glnA1 (xcc-b100_0205).
(2) L-Glutamine => Carbamoyl phosphate. 2 ATP + L-Glutamine + HCO3- + H2O <=> 2 ADP + Orthophosphate + L-Glutamate + Carbamoyl phosphate (R00575, EC 6.3.5.5). Catalysed by carbamoyl-phosphate synthase large subunit: xcc-b100_2131; carbamoyl-phosphate synthase small subunit: xcc-b100_2129.
(3) Carbamoyl phosphate => L-Citrulline. Reaction R01398. No gene is listed for this step.
(4) L-Citrulline => N-(L-Arginino)succinate. Reaction R01954 (xcc-b100_1932), as in step 7 of module M00845.
(5) N-(L-Arginino)succinate => L-Arginine. Reaction R01086 (xcc-b100_1937), as in step 8 of module M00845.
(6) L-Arginine => CO2 + Ammonia. Reaction R13308. No gene is listed for this step.

Further reactions:
  N-Acetylornithine => L-Ornithine. N-Acetylornithine + H2O <=> Acetate + L-Ornithine (R00669, EC 3.5.1.16). Catalysed by acetylornithine deacetylase: xcc-b100_1933.
  L-Arginine => L-Ornithine + Urea. L-Arginine + H2O <=> L-Ornithine + Urea (R00551, EC 3.5.3.1). Catalysed by arginase: xcc-b100_4113.
  L-Glutamate <=> Ammonia. L-Glutamate + NAD+ + H2O <=> 2-Oxoglutarate + Ammonia + NADH + H+ (R00243, EC 1.4.1.2). Catalysed by glutamate dehydrogenase: xcc-b100_1807.
  L-Glutamine => Ammonia. L-Glutamine + H2O <=> L-Glutamate + Ammonia (R00256, EC 6.3.5.5). Catalysed by carbamoyl-phosphate synthase large subunit: xcc-b100_2131; carbamoyl-phosphate synthase small subunit: xcc-b100_2129.
  2-Oxoglutarate => L-Glutamate. L-Alanine + 2-Oxoglutarate <=> Pyruvate + L-Glutamate (R00258, EC 2.6.1.2). Catalysed by alanine-synthesizing transaminase: xcc-b100_0833.

Modules complete in this genome:
  Ornithine biosynthesis, glutamate => ornithine (M00028)
  Arginine biosynthesis, glutamate => acetylcitrulline => arginine (M00845)
